One subsystem of filtered-Reactions.tbl (DriesClose/Validation-PaRMMoSaHN), a genome-scale metabolic model of an organism or community that the file does not name: 4 reactions and 2 genes.

- D-glucose-6-phosphate ⇌ D-fructose-6-phosphate in the cytosol. D-glucose-6-phosphate aldose-ketose-isomerase (EC 5.3.1.9), encoded by EGBHEG_08375 or EGBHEG_23370.
- beta-D-Glucose 6-phosphate ⇌ D-fructose-6-phosphate in the cytosol. beta-D-Glucose 6-phosphate ketol-isomerase (EC 5.3.1.9), encoded by EGBHEG_08375 or EGBHEG_23370.
- D-glucose-6-phosphate ⇌ beta-D-Glucose 6-phosphate in the cytosol. alpha-D-Glucose 6-phosphate ketol-isomerase (EC 5.3.1.9), encoded by EGBHEG_08375 or EGBHEG_23370.
- 6-O-phosphonato-alpha-D-glucopyranose ⇌ 6-O-phosphonato-beta-D-fructofuranose in the cytosol. alpha-D-Glucose 6-phosphate ketol-isomerase (EC 5.3.1.9), encoded by EGBHEG_08375 or EGBHEG_23370.

Subsystem: sucrose biosynthesis III